One subsystem of Path2Models BMID000000140856, a genome-scale metabolic model of Shewanella baltica (strain OS195): 4 reactions and 13 genes.
The model assigns no subsystems; reactions are grouped by the KEGG pathway of their KEGG reaction, so a group may be only a fragment of its pathway. Arrows are two-way because the pipeline did not curate directions.

- H2O + crotonoyl-CoA(4-) ⇌ (S)-3-hydroxybutanoyl-CoA(4-) in the intracellular. (S)-3-Hydroxybutanoyl-CoA hydro-lyase (EC 4.2.1.-, 4.2.1.116, 4.2.1.17, 4.2.1.55), encoded by Sbal195_0020 or Sbal195_2855 or MetaCyc_GH6B_834_MONOMER or MetaCyc_GH6B_1568_MONOMER or MetaCyc_GH6B_1569_MONOMER or MetaCyc_GH6B_3075_MONOMER or MetaCyc_GH6B_4046_MONOMER.
- H2O + 4-nitrophenyl phosphate ⇌ H(+) + 4-nitrophenolate + phosphate in the intracellular. 4-Nitrophenyl phosphate phosphohydrolase (EC 3.1.3.1, 3.1.3.2, 3.1.3.41), encoded by Sbal195_0695 or Sbal195_0696 or Sbal195_0839 or Sbal195_3777.
- H2O + Benzoyl phosphate ⇌ 2 H(+) + benzoate + phosphate in the intracellular. Benzoyl phosphate phosphohydrolase (EC 3.6.1.7), encoded by Sbal195_2513.
- H2O + benzamide ⇌ NH4(+) + benzoate in the intracellular. Acylamide aminohydrolase (EC 3.5.1.13, 3.5.1.4, 3.5.5.1), encoded by Sbal195_3283.

Genes: Sbal195_0020, Sbal195_2855, MetaCyc_GH6B_834_MONOMER, MetaCyc_GH6B_1568_MONOMER, MetaCyc_GH6B_1569_MONOMER, MetaCyc_GH6B_3075_MONOMER, MetaCyc_GH6B_4046_MONOMER, Sbal195_0695, Sbal195_0696, Sbal195_0839, Sbal195_3777, Sbal195_2513, Sbal195_3283

Subsystem: Aminobenzoate degradation